1203465.3 (emmamglass/ProbioticsAndWomensHealth): Lysine biosynthesis
Organism: Bacteroides timonensis AP1
15 reactions and 21 genes.
The model file names no subsystems; reactions are grouped by the subsystem or pathway that their identifiers have in BiGG, VMH, KEGG or MetaCyc, so a group may be only a fragment of its pathway.
The model names genes by KEGG entries, such as sic:SiL_1833. These are probably homologs, not this organism's own genes.

1. LysW:L-2-aminoadipate ligase (ADP-forming) (rxn16617_c), EC 6.3.2.-, 6.3.2.43
   C-terminal L-glutamo group(2-) + ATP + L-2-Aminoadipate <-> C-terminal-L-glutamyl-gamma-L-alpha-aminoadipate(3-) + ADP + Phosphate + H+  (cytosol)
   Genes: sic:SiL_1833

2. N-Succinyl-LL-2,6-diaminoheptanedioate amidohydrolase (rxn01973_c), EC 3.5.1.18
   N-Succinyl-L-2,6-diaminopimelate + H2O <-> Succinate + LL-2,6-Diaminopimelate  (cytosol)
   Genes: siu:SII_1439

3. Ll-Dap Aminotransferase (rxn24414_c), EC 2.6.1.83
   LL-2,6-Diaminopimelate + 2-Oxoglutarate -> H2O + L-Glutamate + H+ + tetrahydrodipicolinate  (cytosol)
   Genes: bis:DXK01_000870 or bis:DXK01_015390

4. 2-Aminoadipic Aminotransferase (rxn17384_c), EC 2.6.1.39
   L-2-Aminoadipate + 2-Oxoglutarate <-> 2-Oxoadipate + L-Glutamate  (cytosol)
   Genes: anr:Ana3638_18210 or cdrk:B9W14_12950 or clb:Clo1100_2190

5. N-Succinyl-L-2,6-Diaminoheptanedioate:2-Oxoglutarate Amino-Transferase (rxn03087_c), EC 2.6.1.17
   2-Oxoglutarate + N-Succinyl-L-2,6-diaminopimelate <-> N-Succinyl-L-2-amino-6-oxopimelate + L-Glutamate  (cytosol)
   Genes: bcel:BcellWH2_02107

6. Succinyl-Coa:2,3,4,5-Tetrahydropyridine-2,6-Dicarboxylate N-Succinyltransferase (rxn03031_c), EC 2.3.1.117
   H2O + Succinyl-CoA + tetrahydrodipicolinate <-> N-Succinyl-L-2-amino-6-oxopimelate + CoA  (cytosol)

7. (S)-2,3,4,5-tetrahydropyridine-2,6-dicarboxylate:NAD(P)+ oxidoreductase (rxn27816_c), EC 1.3.1.26
   tetrahydrodipicolinate + NAD <-> Dihydrodipicolinate + NADH + H+  (cytosol)
   Genes: bcel:BcellWH2_02532

8. (S)-2,3,4,5-tetrahydropyridine-2,6-dicarboxylate:NAD(P)+ oxidoreductase (rxn27815_c), EC 1.3.1.26
   NADP + tetrahydrodipicolinate <-> NADPH + H+ + Dihydrodipicolinate  (cytosol)
   Genes: bcel:BcellWH2_02532

9. Acetyl-CoA:L-2,3,4,5-tetrahydrodipicolinate N2-acetyltransferase (rxn03030_c), EC 2.3.1.89
   H2O + Acetyl-CoA + tetrahydrodipicolinate <-> L-2-Acetamido-6-oxopimelate + CoA  (cytosol)
   Genes: lol:LACOL_1233 or lagl:BEN83_01425

10. DAPE (rxn27789_c), EC 5.1.1.7
   LL-2,6-Diaminopimelate <-> meso-2,6-Diaminopimelate  (cytosol)
   Genes: bcel:BcellWH2_05259

11. meso-2,6-diaminoheptanedioate:NADP+ oxidoreductase (deaminating) (rxn01991_c), EC 1.4.1.16
   meso-2,6-Diaminopimelate + H2O + NADP <-> L-2-Amino-6-oxopimelate + NADPH + NH3 + H+  (cytosol)
   Genes: bis:DXK01_021815

12. Udp-N-Acetylmuramoyl-L-Alanyl-D-Glutamate:(L)-Meso-2,6-Diaminoheptanedioate Gamma-Ligase (Adp-Forming) (rxn02011_c), EC 6.3.2.13
   ATP + meso-2,6-Diaminopimelate + UDP-N-acetylmuramoyl-L-alanyl-D-glutamate -> UDP-N-acetylmuramoyl-L-alanyl-D-gamma-glutamyl-meso-2-6-diaminopimelate + ADP + Phosphate + H+  (cytosol)
   Genes: bcel:BcellWH2_02378

13. UDP-N-acetylmuramoyl-L-alanyl-D-glutamyl-meso-2,6-diaminopimeloyl-D-alanyl-D-alanine synthetase (rxn13914_c), EC 6.3.2.10, 6.3.2.15
   UDP-N-acetylmuramoyl-L-alanyl-D-gamma-glutamyl-meso-2-6-diaminopimelate + ATP + Ala-Ala <-> UDP-N-acetylmuramoyl-L-alanyl-D-glutamyl-6-carboxy-L-lysyl-D-alanyl- D-alanine + ADP + Phosphate + H+  (cytosol)
   Genes: net:Neut_0908 or dsf:UWK_01734 or bhl:Bache_0369 or hmo:HM1_1592 or mmc:Mmcs_4665

14. DAP-decarboxylase (rxn27788_c), EC 4.1.1.20
   H+ + meso-2,6-Diaminopimelate -> L-Lysine + CO2  (cytosol)
   Genes: bcel:BcellWH2_05056

15. N6-(L-1,3-Dicarboxypropyl)-L-Lysine:Nad+ Oxidoreductase (L-Lysine-Forming) (rxn00510_c), EC 1.5.1.7
   Saccharopine + H2O + NAD <-> NADH + 2-Oxoglutarate + L-Lysine + H+  (cytosol)
   Genes: bcel:BcellWH2_04650